Vitamin B12 metabolism in Streptococcus pneumoniae NP127
Subsystem of AGORA2 Streptococcus pneumoniae NP127, a genome-scale metabolic model of Streptococcus pneumoniae NP127, version 2.01. It holds 11 reactions and 1 gene.

reaction | equation | compartment | EC | gene rule | PMID
adenosylcobyric acid synthase (glutamine-hydrolysing) | Adenosyl cobyrinate diamide + 4 ATP + 4 L-glutamine + 4 Water -> adenosyl-cobyric acid + 4 ADP + 4 L-glutamate + 4 proton + 4 hydrogenphosphate | cytosol | 6.3.5.10 | 760886.3.1587.peg | -
Cobinamide adenyltransferase | ATP + Cobinamide + proton <-> Adenosyl cobinamide + triphosphate(5-) | cytosol | 2.5.1.17 | - | -
Adenosyl cobinamide kinase | Adenosyl cobinamide + ATP -> Adenosyl cobinamide phosphate + ADP + proton | cytosol | 2.7.1.156 | - | -
Adenosyl cobinamide phosphate guanyltransferase | Adenosyl cobinamide phosphate + GTP + proton -> Adenosine-GDP-cobinamide + Diphosphate | cytosol | 2.7.1.156 | - | -
Adenosylcobalamin 5-phosphate synthase | Adenosine-GDP-cobinamide + N1-(alpha-D-ribosyl)-5,6-dimethylbenzimidazole -> Adenosylcobalamin + GMP + proton | cytosol | 3.1.3.73 | - | -
Oxygen Independent coproporphyrinogen-III oxidase | 2 S-Adenosyl-L-methionine + Coproporphyrinogen III -> 2 Carbon dioxide + 2 5-Deoxyadenosine + 2 L-methionine + Protoporphyrinogen IX | cytosol | 1.3.99.22 | - | -
protoporphyrinogen oxidase (anaerobic) | 3 Fumarate + Protoporphyrinogen IX -> Protoporphyrin + 3 Succinate | cytosol | 1.3.3.4 | - | -
alpha-ribazole 5-phosphate phosphatase | N1-(5-Phospho-alpha-D-ribosyl)-5,6-dimethylbenzimidazole + Water -> hydrogenphosphate + N1-(alpha-D-ribosyl)-5,6-dimethylbenzimidazole | cytosol | 3.1.3.- | - | -
uroporphyrinogen methyltransferase | 2 S-Adenosyl-L-methionine + Uroporphyrinogen III -> 2 S-Adenosyl-L-homocysteine + dihydrosirohydrochlorin + proton | cytosol | 2.1.1.107 | - | -
sirohydrochlorin dehydrogenase (NAD) | dihydrosirohydrochlorin + Nicotinamide adenine dinucleotide -> proton + Nicotinamide adenine dinucleotide - reduced + sirohydrochlorin | cytosol | 1.3.1.76, 2.1.1.107 | - | -
sirohydrochlorin ferrochelatase | Fe2+ + sirohydrochlorin -> 3 proton + Siroheme | cytosol | 2.1.1.107, 1.3.1.76, 4.99.1.4 | - | -